AGORA2 Lachnoclostridium nov ERR171273: Terpenoid backbone biosynthesis
Organism: Lachnoclostridium nov ERR171273
14 reactions and 10 genes.
Reactions are grouped by the subsystem they have in other AGORA2 strains.

1. 1-deoxy-D-xylulose 5-phosphate synthase (DXPS), EC 4.1.3.37
   Glyceraldehyde 3-phosphate + proton + Pyruvate -> Carbon dioxide + 1-deoxy-D-xylulose 5-phosphate  (cytoplasm)
   Genes: ERR171273.contigs.RAST.CDS.2231

2. 1-deoxy-D-xylulose reductoisomerase, reversible (DXPRIr), EC 1.1.1.267
   1-deoxy-D-xylulose 5-phosphate + proton + Nicotinamide adenine dinucleotide phosphate - reduced <-> 2-C-methyl-D-erythritol 4-phosphate + Nicotinamide adenine dinucleotide phosphate  (cytoplasm)
   Genes: ERR171273.contigs.RAST.CDS.1079

3. 2-C-methyl-D-erythritol 4-phosphate cytidylyltransferase (MEPCT), EC 2.7.7.60
   2-C-methyl-D-erythritol 4-phosphate + CTP + proton -> 4-(cytidine 5-diphospho)-2-C-methyl-D-erythritol + Diphosphate  (cytoplasm)
   Genes: ERR171273.contigs.RAST.CDS.1826

4. 4-(cytidine 5-diphospho)-2-C-methyl-D-erythritol kinase (CDPMEK), EC 2.7.1.148
   4-(cytidine 5-diphospho)-2-C-methyl-D-erythritol + ATP -> 2-phospho-4-(cytidine 5-diphospho)-2-C-methyl-D-erythritol + ADP + proton  (cytoplasm)
   Genes: ERR171273.contigs.RAST.CDS.2610

5. 2-C-methyl-D-erythritol 2,4-cyclodiphosphate synthase (MECDPS), EC 4.6.1.12
   2-phospho-4-(cytidine 5-diphospho)-2-C-methyl-D-erythritol -> 2-C-methyl-D-erythritol 2,4-cyclodiphosphate + CMP  (cytoplasm)
   Genes: ERR171273.contigs.RAST.CDS.2938

6. 2C-methyl-D-erythritol 2,4 cyclodiphosphate dehydratase (MECDPDH2), EC 1.17.7.1
   2-C-methyl-D-erythritol 2,4-cyclodiphosphate + Nicotinamide adenine dinucleotide - reduced -> 1-hydroxy-2-methyl-2-(E)-butenyl 4-diphosphate + Water + Nicotinamide adenine dinucleotide  (cytoplasm)
   Genes: ERR171273.contigs.RAST.CDS.1430

7. 1-hydroxy-2-methyl-2-(E)-butenyl 4-diphosphate reductase (dmpp) (DMPPS), EC 1.17.1.2
   1-hydroxy-2-methyl-2-(E)-butenyl 4-diphosphate + proton + Nicotinamide adenine dinucleotide - reduced -> Dimethylallyl diphosphate + Water + Nicotinamide adenine dinucleotide  (cytoplasm)
   Genes: ERR171273.contigs.RAST.CDS.2330 or ERR171273.contigs.RAST.CDS.2329

8. 4-hydroxy-3-methylbut-2-enyl diphosphate reductase (NADP), reversible (DMPPS2r), EC 1.17.1.2
   1-hydroxy-2-methyl-2-(E)-butenyl 4-diphosphate + proton + Nicotinamide adenine dinucleotide phosphate - reduced <-> Dimethylallyl diphosphate + Water + Nicotinamide adenine dinucleotide phosphate  (cytoplasm)
   Genes: ERR171273.contigs.RAST.CDS.2329 or ERR171273.contigs.RAST.CDS.2330

9. 1-hydroxy-2-methyl-2-(E)-butenyl 4-diphosphate reductase (ipdp) (IPDPS), EC 1.17.1.2
   1-hydroxy-2-methyl-2-(E)-butenyl 4-diphosphate + proton + Nicotinamide adenine dinucleotide - reduced -> Water + Isopentenyl diphosphate + Nicotinamide adenine dinucleotide  (cytoplasm)
   Genes: ERR171273.contigs.RAST.CDS.2329 or ERR171273.contigs.RAST.CDS.2330

10. geranylgeranyltranstransferase (GGTT), EC 2.5.1.81
   2-trans,6-trans,10-trans-geranylgeranyl diphosphate(3-) + Isopentenyl diphosphate -> all-trans-Pentaprenyl diphosphate + Diphosphate  (cytoplasm)
   Genes: ERR171273.contigs.RAST.CDS.2318 or ERR171273.contigs.RAST.CDS.2319

11. trans-pentaprenyltranstransferase (PPTT), EC 2.5.1.90
   Isopentenyl diphosphate + all-trans-Pentaprenyl diphosphate -> all-trans-Hexaprenyl diphosphate + Diphosphate  (cytoplasm)
   Genes: ERR171273.contigs.RAST.CDS.2319 or ERR171273.contigs.RAST.CDS.2318

12. trans-hexaprenyltranstransferase (HEXTT), EC 2.5.1.30
   all-trans-Hexaprenyl diphosphate + Isopentenyl diphosphate -> all-trans-Heptaprenyl diphosphate + Diphosphate  (cytoplasm)
   Genes: (ERR171273.contigs.RAST.CDS.2319 or ERR171273.contigs.RAST.CDS.2318) and unknown gene

13. all-trans-Heptaprenyltransferase (HETT), EC 2.5.1.90
   all-trans-Heptaprenyl diphosphate + Isopentenyl diphosphate -> all-trans-Octaprenyl diphosphate + Diphosphate  (cytoplasm)

14. isopentenyl-diphosphateNAD(P)+ oxidoreductase (IPDPS2), EC 1.17.1.2
   1-hydroxy-2-methyl-2-(E)-butenyl 4-diphosphate + proton + Nicotinamide adenine dinucleotide phosphate - reduced -> Water + Isopentenyl diphosphate + Nicotinamide adenine dinucleotide phosphate  (cytoplasm)
   Genes: ERR171273.contigs.RAST.CDS.2329 or ERR171273.contigs.RAST.CDS.2330